One subsystem of Model Exported from COBRA Toolbox (emilpaulitz/PCM), a genome-scale metabolic model of Arabidopsis thaliana: 5 reactions and 14 genes.

- 2 Adenosine 5-triphosphate + Ammonia + Bicarbonate → 2 Adenosine 5-diphosphate + Orthophosphate + 2 H+, proton + Carbamoyl phosphate in the chloroplast. rxn07456 (EC 6.3.5.5), encoded by CARA [AT3G27740] or lcl_NC_003070.9_prot_NP_564338.1_5413 or lcl_NC_003074.8_prot_NP_001078218.1_5213 or lcl_NC_003074.8_prot_NP_566824.1_5214.
- N-(L-Arginino)succinate ⇌ L-Arginine + 2 H+, proton + Fumarate in the chloroplast. 2-(Nomega-L-arginino)succinate arginine-lyase (fumarate-forming) (EC 4.3.2.1), encoded by AT5G10920 or lcl_NC_003076.8_prot_NP_196653.1_1836.
- H2O, water + L-Arginine ⇌ L-Ornithine + Urea in the chloroplast. L-arginine amidinohydrolase (EC 3.5.3.1), encoded by lcl_NC_003075.7_prot_NP_001031599.1_1202 or lcl_NC_003075.7_prot_NP_192626.1_1201 or lcl_NC_003075.7_prot_NP_192629.1_1213. Imported from aragem model, gpr from Uniprot
- L-Ornithine + Carbamoyl phosphate ⇌ Orthophosphate + L-Citrulline in the chloroplast. Carbamoyl-phosphate:L-ornithine carbamoyltransferase (EC 2.1.3.3), encoded by OTC [AT1G75330] or lcl_NC_003070.9_prot_NP_177667.1_11562.
- Adenosine 5-triphosphate + Aspartate + L-Citrulline → Diphosphate, Pyrophosphate + Adenosine 5-monophosphate + N-(L-Arginino)succinate in the chloroplast. L-Citrulline:L-aspartate ligase (AMP-forming) (EC 6.3.4.5), encoded by AT4G24830 or lcl_NC_003075.7_prot_NP_001119047.1_4453 or lcl_NC_003075.7_prot_NP_194214.2_4454.

Subsystem: MetaCyc:urea cycle